EcuniculiEC3 (maureencarey/paradigm): Oxidative Phosphorylation
Organism: an organism or community that the file does not name
6 reactions and 8 genes.
The model file names no subsystems; reactions are grouped by the subsystem or pathway that their identifiers have in BiGG, VMH, KEGG or MetaCyc, so a group may be only a fragment of its pathway.

- H+ + NADPH + Oxidized thioredoxin → NADP+ + Reduced thioredoxin in the cytosol. Thioredoxin reductase (NADPH) (EC 1.6.4.5, 1.8.1.9), encoded by AEWR_020890-t26_1-p1.
- Glycerol 3-phosphate + Menaquinone 8 → Dihydroxyacetone phosphate + Menaquinol 8 in the cytosol. Glycerol-3-phosphate dehydrogenase (menaquinone-8), encoded by AEWR_100790-t26_1-p1.
- Glycerol 3-phosphate + Ubiquinone-8 → Dihydroxyacetone phosphate + Ubiquinol-8 in the cytosol. Glycerol-3-phosphate dehydrogenase (ubiquinone-8), encoded by AEWR_100790-t26_1-p1.
- ATP [cytosol] + Calcium [extracellular space] + H2O [cytosol] → ADP [cytosol] + Calcium [cytosol] + H+ [cytosol] + Phosphate [cytosol]. Calcium transport via ABC system (EC 3.6.3.8), encoded by AEWR_020260-t26_1-p1 or AEWR_091450-t26_1-p1.
- 2-Demethylmenaquinone 8 + Glycerol 3-phosphate → 2-Demethylmenaquinol 8 + Dihydroxyacetone phosphate in the cytosol. Glycerol-3-phosphate dehydrogenase (demethylmenaquinone-8) (EC 1.1.99.5), encoded by AEWR_100790-t26_1-p1.
- ADP [cytosol] + 4 H+ [extracellular space] + Phosphate [cytosol] → ATP [cytosol] + H2O [cytosol] + 3 H+ [cytosol]. ATP synthase (four protons for one ATP) (EC 3.6.3.14), encoded by (AEWR_091810-t26_1-p1 and AEWR_100010-t26_1-p1 and AEWR_100960-t26_1-p1 and AEWR_111280-t26_1-p1) or (AEWR_091810-t26_1-p1 and AEWR_100010-t26_1-p1 and AEWR_100960-t26_1-p1) or (AEWR_100010-t26_1-p1 and AEWR_100960-t26_1-p1 and AEWR_111280-t26_1-p1) or (AEWR_100010-t26_1-p1 and AEWR_100960-t26_1-p1) or (AEWR_100960-t26_1-p1 and AEWR_100960-t26_1-p1) or AEWR_100960-t26_1-p1.